One subsystem of AAA023D18_SEED_model (joshamilton/Hamilton_acI_2017), a genome-scale metabolic model of an organism or community that the file does not name: 10 reactions and 10 genes.
The model file names no subsystems; reactions are grouped by the subsystem or pathway that their identifiers have in BiGG, VMH, KEGG or MetaCyc, so a group may be only a fragment of its pathway.

reaction | equation | compartment | EC | gene rule | PMID
Isocitrate:NADP+ oxidoreductase (decarboxylating) | NADP + Isocitrate ⇌ H+ + Oxalosuccinate + NADPH | cytosol_0 | 1.1.1.42 | AAA023D18_CDS_1173 | -
Oxalosuccinate:NADP+ oxidoreductase (decarboxylating) | H+ + Oxalosuccinate → CO2 + 2-Oxoglutarate | cytosol_0 | 1.1.1.42 | AAA023D18_CDS_1173 | -
2-Oxoglutarate:Thiamin diphosphate 2-oxidoreductase(decarboxylating | H+ + 2-Oxoglutarate + TPP → 3-Carboxy-1-hydroxypropyl-ThPP + CO2 | cytosol_0 | 1.2.4.2 | AAA023D18_CDS_1369 | -
3-Carboxy-1-hydroxypropyl-ThPP:lipoamde | Lipoamide + 3-Carboxy-1-hydroxypropyl-ThPP ⇌ S-Succinyldihydrolipoamide + TPP | cytosol_0 | 1.2.4.2 | AAA023D18_CDS_1369 | -
(S)-malate:NAD+ oxidoreductase | L-Malate + NAD ⇌ H+ + Oxaloacetate + NADH | cytosol_0 | 1.1.1.37 | AAA023D18_CDS_1174 | -
Citrate oxaloacetate-lyase ((pro-3S)-CH2COO- -> acetyl-CoA) | Oxaloacetate + H2O + Acetyl-CoA → Citrate + H+ + CoA | cytosol_0 | 2.3.3.1 | AAA023D18_CDS_1258 | -
citrate hydro-lyase | Citrate ⇌ cis-Aconitate + H2O | cytosol_0 | 4.2.1.3 | unknown gene and (AAA023D18_CDS_1312 or AAA023D18_CDS_563) | -
isocitrate hydro-lyase | Isocitrate ⇌ cis-Aconitate + H2O | cytosol_0 | 4.2.1.3 | unknown gene and (AAA023D18_CDS_1312 or AAA023D18_CDS_563) | -
(S)-Malate hydro-lyase | L-Malate ⇌ H2O + Fumarate | cytosol_0 | 4.2.1.2 | AAA023D18_CDS_1511 or AAA023D18_CDS_1522 | -
Succinate:CoA ligase (ADP-forming) | Succinate + ATP + CoA ⇌ Succinyl-CoA + Phosphate + ADP | cytosol_0 | 6.2.1.4 | AAA023D18_CDS_1179 and AAA023D18_CDS_1178 | -

Genes: AAA023D18_CDS_1173, AAA023D18_CDS_1174, AAA023D18_CDS_1312, AAA023D18_CDS_563, AAA023D18_CDS_1369, AAA023D18_CDS_1511, AAA023D18_CDS_1522, AAA023D18_CDS_1258, AAA023D18_CDS_1179, AAA023D18_CDS_1178

Subsystem: Citrate cycle (TCA cycle)